One subsystem of ecoli_k12_genome (kshitijtandon/fisabio-gapseq-workshop), a genome-scale metabolic model of an organism or community that the file does not name: 3 reactions and 4 genes.

1. S-adenosyl-L-methionine:tRNA 5-methylaminomethyl-2-thiouridinemethyltransferase, EC 2.1.1.61
   S-Adenosyl-L-methionine + tRNA containing 5-aminomethyl-2-thiouridine → H+ + S-Adenosyl-homocysteine + tRNA containing 5-methylaminomethyl-2-thiouridylate  (cytosol)
   Genes: NP_416827.4

2. RXN-9787, EC 2.8.1.7
   L-Cysteine + a [ThiI sulfur-carrier protein]-L-cysteine → L-Alanine + a ThiI persulfide  (cytosol)
   Genes: NP_416195.1 or NP_417290.1 or YP_026169.1

3. RXN-9788, EC 2.8.1.7
   2 Reducedferredoxin + a ThiI persulfide + Adenylated-ThiS-Proteins → AMP + 2 Oxidizedferredoxin + a [ThiI sulfur-carrier protein]-L-cysteine + C-terminal Gly-NH-CH(2)-C(O)SH residue  (cytosol)
   Genes: NP_416195.1 or NP_417290.1 or YP_026169.1

Subsystem: tRNA-uridine 2-thiolation and selenation (bacteria)